BbovisT2Bo (maureencarey/paradigm), a genome-scale metabolic model of an organism or community that the file does not name: subsystems with one or two reactions
The model file names no subsystems; reactions are grouped by the subsystem or pathway that their identifiers have in BiGG, VMH, KEGG or MetaCyc, so a group may be only a fragment of its pathway.

Biomass and maintenance functions
1. Nucleoside-triphosphatase (ATP) (NTP1), EC 3.6.4.11, 3.6.3.27, 3.6.4.2, 3.6.3.15, 3.6.4.4, 3.6.3.12, 3.6.3.20, 3.6.4.9, 3.6.3.25, 3.6.3.28, 3.6.3.22, 3.6.3.5, 3.6.3.37, 3.6.3.50, 3.6.3.51, 3.6.3.6, 3.6.3.7, 3.6.4.12, 3.6.3.46, 3.6.4.3, 3.6.4.6, 3.6.3.1, 3.6.3.9, 3.6.3.19, 3.6.3.39, 3.6.3.54, 3.6.4.10, 3.6.1.3, 3.6.4.8, 3.6.3.38, 3.6.3.26, 3.6.3.3, 3.6.3.2, 3.6.3.23, 3.6.3.21, 3.6.3.29, 3.6.3.42, 3.6.3.17, 3.6.3.40, 3.6.3.32, 3.6.3.43, 3.6.3.47, 3.6.3.30, 3.6.3.31, 3.6.3.44, 3.6.3.4, 3.6.1.8, 3.6.3.48, 3.6.3.53, 3.6.4.1, 3.6.3.8, 3.6.4.5, 3.6.3.18, 3.6.3.24, 3.6.1.5, 3.6.3.36, 3.6.3.14, 3.6.3.34, 3.6.3.41, 3.6.3.35, 3.6.4.7, 3.6.3.33, 3.6.3.52, 3.6.4.13, 3.6.3.10, 3.6.3.11, 3.6.3.16, 3.6.1.15, 3.6.3.49
   ATP + H2O → ADP + H+ + Phosphate  (cytosol)
   Genes: BBOV_III001450-t26_1-p1 or BBOV_III007800-t26_1-p1 or BBOV_III010010-t26_1-p1 or BBOV_IV003490-t26_1-p1 or BBOV_IV008360-t26_1-p1
2. ATP maintenance requirement (ATPM), EC 3.6.4.11, 3.6.3.27, 3.6.4.2, 3.6.3.15, 3.6.4.4, 3.6.3.12, 3.6.3.20, 3.6.4.9, 3.6.3.25, 3.6.3.28, 3.6.3.22, 3.6.3.5, 3.6.3.37, 3.6.3.50, 3.6.3.51, 3.6.3.6, 3.6.3.7, 3.6.4.12, 3.6.3.46, 3.6.4.3, 3.6.4.6, 3.6.3.1, 3.6.3.9, 3.6.3.19, 3.6.3.39, 3.6.3.54, 3.6.4.10, 3.6.1.3, 3.6.4.8, 3.6.3.38, 3.6.3.26, 3.6.3.3, 3.6.3.2, 3.6.3.23, 3.6.3.21, 3.6.3.29, 3.6.3.42, 3.6.3.17, 3.6.3.40, 3.6.3.32, 3.6.3.43, 3.6.3.47, 3.6.3.30, 3.6.3.31, 3.6.3.44, 3.6.3.4, 3.6.1.8, 3.6.3.48, 3.6.3.53, 3.6.4.1, 3.6.3.8, 3.6.4.5, 3.6.3.18, 3.6.3.24, 3.6.1.5, 3.6.3.36, 3.6.3.14, 3.6.3.34, 3.6.3.41, 3.6.3.35, 3.6.4.7, 3.6.3.33, 3.6.3.52, 3.6.4.13, 3.6.3.10, 3.6.3.11, 3.6.3.16, 3.6.1.15, 3.6.3.49
   ATP + H2O → ADP + H+ + Phosphate  (cytosol)

Aminosugars metabolism
1. Phosphoacetylglucosamine mutase (ACGAMPM), EC 5.4.2.3
   N-Acetyl-D-glucosamine 6-phosphate → N-Acetyl-D-glucosamine 1-phosphate  (cytosol)
   Genes: BBOV_III000660-t26_1-p1

Teichoic acid biosynthesis
1. Glycerol-3-phosphate cytidylyltransferase (G3PCT), EC 2.7.7.39
   CTP + Glycerol 3-phosphate + H+ → CDPglycerol + Diphosphate  (cytosol)
   Genes: BBOV_I004300-t26_1-p1

Ubiquinone Biosynthesis
1. URFGTT, EC 2.1.1.163, 2.1.1.201
   2-Octaprenyl-6-methoxy-1,4-benzoquinone + S-Adenosyl-L-methionine → 2-Octaprenyl-3-methyl-6-methoxy-1,4-benzoquinone + S-Adenosyl-L-homocysteine + H+  (cytosol)
   Genes: BBOV_III009020-t26_1-p1

Gluconeogenesis
1. Pyruvate dehydrogenase (lipoamide) (PDHa), EC 1.2.4.1
   H+ + Lipoamide + Pyruvate → S-Acetyldihydrolipoamide + CO2  (cytosol)
   Genes: (BBOV_III008200-t26_1-p1 and BBOV_IV008190-t26_1-p1) or BBOV_III008200-t26_1-p1
2. Pyruvate dehydrogenase (dihydrolipoamide) reversible (PDHbr), EC 2.3.1.12, 2.3.1.168
   S-Acetyldihydrolipoamide + CoA → Acetyl-CoA + Dihydrolipoamide  (cytosol)
   Genes: BBOV_II001300-t26_1-p1

Vitamins and Cofactor Biosynthesis
1. Phosphopantothenate-cysteine ligase (PPNCL), EC 6.3.2.5
   D-4'-Phosphopantothenate + CTP + L-Cysteine → N-((R)-4-Phosphopantothenoyl)-L-cysteine + CDP + H+ + Phosphate  (cytosol)
   Genes: BBOV_II006900-t26_1-p1

Redox Metabolism
1. FRDO2r, EC 1.18.1.6
   Reduced adrenal ferredoxin + 2 NADP+ → Oxidized adrenal ferredoxin + 2 NADPH  (cytosol)
   Genes: BBOV_I000680-t26_1-p1
2. FRDO3r
   Reduced adrenal ferredoxin + 2 NAD+ → Oxidized adrenal ferredoxin + 2 NADH  (cytosol)
   Genes: BBOV_I000680-t26_1-p1

Inositol phosphate metabolism
1. D-myo-Inositol 1,3,4,5-tetrakisphosphate 5-phosphohydrolase (MI1345PP)
   H2O + 1D myo Inositol 1 3 4 5 tetrakisphosphate → 1D-myo-Inositol 1,3,4-trisphosphate + Phosphate  (cytosol)
   Genes: BBOV_IV011560-t26_1-p1
2. D-myo-Inositol-1,4,5-trisphosphate 5-phosphohydrolase (MI145PP)
   H2O + 1D myo Inositol 1 4 5 trisphosphate → 1D-myo-Inositol 1,4-bisphosphate + Phosphate  (cytosol)
   Genes: BBOV_IV011560-t26_1-p1

Lipid & Cell Wall Metabolism
1. GRTT2
   3-hydroxy-geranyl diphsophate + Isopentenyl diphosphate → 3-hydroxy-farnesyl diphosphate + Diphosphate  (cytosol)
   Genes: BBOV_IV002310-t26_1-p1
2. FRTT2
   3-hydroxy-farnesyl diphosphate + Isopentenyl diphosphate → 3-hydroxy-geranylgeranyl diphosphate + Diphosphate  (cytosol)
   Genes: BBOV_IV002310-t26_1-p1

Cofactor recycling
1. Ferrocytochrome b5 recycle, cytosol (CY_focytb5_c)
   Ferricytochrome b5 → Ferrocytochrome b5  (cytosol)
   Genes: BBOV_I004720-t26_1-p1

Transport, mitochondria
1. Phosphate carrier, mitochondrial (PIcm)
   Phosphate [cytosol] → Phosphate [mitochondrion]
   Genes: BBOV_IV003410-t26_1-p1

Pantothenate and CoA biosynthesis
1. ATP:pantothenoyl-L-cysteine 4'-phosphotransferase (APCPT), EC 2.7.1.33
   ATP + N-Pantothenoylcysteine → N-((R)-4-Phosphopantothenoyl)-L-cysteine + ADP + H+  (cytosol)
   Genes: BBOV_II001350-t26_1-p1
2. ATP:pantetheine 4'-phosphotransferase (APNPT), EC 2.7.1.33, 2.7.1.34
   ATP + Pantetheine → ADP + H+ + Pantetheine 4'-phosphate  (cytosol)
   Genes: BBOV_II001350-t26_1-p1

Fatty Acid Degradation
1. Fatty acid  CoA ligase  octadecanoate (FACOAL180_2), EC 6.2.1.3
   ATP + CoA + Octadecanoate (n-C18:0) → AMP + Diphosphate + Stearyl CoA n C180CoA  (cytosol)
   Genes: BBOV_III010400-t26_1-p1 or BBOV_IV000960-t26_1-p1
2. Fatty acid  CoA ligase  tetradecanoate (FACOAL140)
   ATP + CoA + Tetradecanoate (n-C14:0) → AMP + Diphosphate + Tetradecanoyl-CoA (n-C14:0CoA)  (cytosol)
   Genes: BBOV_III002500-t26_1-p1 or BBOV_III010400-t26_1-p1 or BBOV_IV000960-t26_1-p1

ROS Detoxification
1. Superoxide dismutase (SPODM), EC 1.15.1.1
   2 H+ + 2 Superoxide anion → Hydrogen peroxide + O2  (cytosol)
   Genes: BBOV_IV011480-t26_1-p1

Cofactor and Prosthetic Group Metabolism
1. Hydrogen peroxide reductase (thioredoxin) (THIORDXi), EC 1.11.1.16
   Hydrogen peroxide + Reduced thioredoxin → 2 H2O + Oxidized thioredoxin  (cytosol)
   Genes: (BBOV_II003650-t26_1-p1 and BBOV_II004970-t26_1-p1) or BBOV_I003690-t26_1-p1 or BBOV_IV009100-t26_1-p1

Riboflavin metabolism
1. 2 5 diamino 6 ribitylamino 4 3H  pyrimidinone 5  phosphate deaminase (DRTPPD)
   2 5 diamino 6 ribitylamino 4 3H pyrimidinone 5 phosphate + H2O + H+ → 5-Amino-6-(5'-phosphoribitylamino)uracil + Ammonium  (cytosol)
   Genes: BBOV_III011610-t26_1-p1

Fatty acid biosynthesis
1. Fatty acid  CoA ligase  octadecynoate (FACOAL182)
   ATP + CoA + Octadecadienoate n C182 → AMP + Octadecynoyl CoA n C182CoA + Diphosphate  (cytosol)
   Genes: BBOV_III002500-t26_1-p1

Transport, Mitochondrial
1. Glutamate transport  uniporter   mitochondrial (GLUt7m)
   L-Glutamate [cytosol] → L-Glutamate [mitochondrion]
   Genes: BBOV_II004390-t26_1-p1

CoA Biosynthesis
1. 4'-Phosphopantothenate:L-cysteine ligase (PPNCL3), EC 6.3.2.5
   D-4'-Phosphopantothenate + ATP + L-Cysteine → N-((R)-4-Phosphopantothenoyl)-L-cysteine + AMP + H+ + Diphosphate  (cytosol)
   Genes: BBOV_III006270-t26_1-p1

Membrane Metabolism
1. GMT1
   (E,E,E,E,E,E,E,Z,Z) decaprenyl phosphate + GDP-D-mannose → (E,E,E,E,E,E,E,Z,Z) decaprenyl mannose phosphate + GDP  (cytosol)
   Genes: BBOV_III011210-t26_1-p1
2. GMT2
   3 GDP-D-mannose + Hexa arabinofuranoside → 3 GDP + 3 H+ + Mannose capped hexa arabinofuranoside  (cytosol)
   Genes: BBOV_III011210-t26_1-p1

Phosphate and sulfur
1. Sulfite reductase  NADPH2 (SULR_1), EC 1.8.1.2
   3 H2O + Hydrogen sulfide + 3 NADP+ → 4 H+ + 3 NADPH + Sulfite  (cytosol)
   Genes: BBOV_I002330-t26_1-p1

Methylglyoxal Metabolism
1. Hydroxyacylglutathione hydrolase (GLYOX), EC 3.1.2.6
   H2O + (R)-S-Lactoylglutathione → Reduced glutathione + H+ + D-Lactate  (cytosol)
   Genes: BBOV_IV004560-t26_1-p1
2. Aldose reductase (methylglyoxal) (ALR2), EC 1.1.1.-
   H+ + Methylglyoxal + NADPH → Acetol cytosol + NADP+  (cytosol)
   Genes: BBOV_IV000130-t26_1-p1

Other Amino Acid Metabolism
1. Glycylpeptide N tetradecanoyltransferase (GLPT), EC 2.3.1.97
   Glycylpeptide + Tetradecanoyl-CoA (n-C14:0CoA) → CoA + N Tetradecanoylglycylpeptide  (cytosol)
   Genes: BBOV_III010870-t26_1-p1

Quinone Biosynthesis
1. HBZOPT6
   4-Hydroxybenzoate + All-trans-Octaprenyl diphosphate (5 repeating units) → 3 Hexaprenyl 4 hydroxybenzoate + Diphosphate  (cytosol)
   Genes: BBOV_III004550-t26_1-p1 or BBOV_III009610-t26_1-p1 or BBOV_IV002310-t26_1-p1

Phenylalanine metabolism
1. Phenylacetyl-CoA oxygenase/reductase (PHACOAOR)
   Hydrogen + O2 + Phenylacetyl-CoA → 1,2-Dihydroxy-1,2-dihydrophenylacetyl-CoA  (cytosol)
   Genes: BBOV_II005080-t26_1-p1

Carbohydrates and related molecules
1. FORAMD, EC 3.5.1.49
   Formamide + H2O → Formate + Ammonium  (cytosol)
   Genes: BBOV_III009760-t26_1-p1
2. Alcohol dehydrogenase  L glyceraldehyde to glycerol  NADP (ALCD19_L), EC 1.1.1.372
   L Glyceraldehyde + H+ + NADPH → Glycerol + NADP+  (cytosol)
   Genes: BBOV_IV000130-t26_1-p1

Nitrite metabolism
1. NTRARz
   Nitrate + Reduced thioredoxin → H2O + Nitrite + Oxidized thioredoxin  (cytosol)
   Genes: BBOV_II004970-t26_1-p1

Transport of unknown mechanism
1. Inorganic phosphate exchange, diffusion (PIt)
   Phosphate [cytosol] → Phosphate [extracellular space]
   Genes: BBOV_II005570-t26_1-p1

Terpenoid backbone biosynthesis
1. 2C-methyl-D-erythritol 2,4 cyclodiphosphate dehydratase (MECDPDH_syn)
   2-C-methyl-D-erythritol 2,4-cyclodiphosphate + NADPH → 1-hydroxy-2-methyl-2-(E)-butenyl 4-diphosphate + H2O + NADP+  (cytosol)
   Genes: BBOV_II006930-t26_1-p1

Alanine, aspartate and glutamate metabolism
1. Acetamidase (AMID_1), EC 3.5.1.4
   Acetamide + H2O → Acetate + H+ + Ammonium  (cytosol)
   Genes: BBOV_III009760-t26_1-p1

Pyruvate metabolism;Glyoxylate metabolism
1. (FeFe)-hydrogenase, cytoplasm (HYDA), EC 1.12.7.2, 1.12.99.-
   2 Reduced ferredoxin → 2 Oxidized ferredoxin + Hydrogen + 2 H+  (cytosol)
   Genes: BBOV_I003170-t26_1-p1

Sphingolipid metabolism
1. Ceramide 3 synthase  24C (CERS324)
   Ceramide 2 Phytosphingosinen C240 + H+ + NADPH + O2 → Ceramide 3 Phytosphingosinen C240OH + H2O + NADP+  (cytosol)
   Genes: BBOV_I004720-t26_1-p1
2. Ceramide 3 synthase  26C (CERS326)
   Ceramide 2 Phytosphingosinen C260 + H+ + NADPH + O2 → Ceramide 3 Phytosphingosinen C260OH + H2O + NADP+  (cytosol)
   Genes: BBOV_I004720-t26_1-p1

Lipid Metabolism
1. 3-Methyl-2-oxopentanoate:lipoamide oxidoreductase(decarboxylating and acceptor-2-methylpropanoylating) (3M2OPLOXRD), EC 1.2.4.4
   (S)-3-Methyl-2-oxopentanoate + H+ + Lipoamide → S-(2-Methylbutanoyl)-dihydrolipoamide + CO2  (cytosol)
   Genes: BBOV_IV008190-t26_1-p1

Translation
1. Pseudouridylate synthase (PSUDS)
   2 H+ + Alpha-D-Ribose 5-phosphate + Uracil → H2O + Pseudouridine 5 phosphate C9H11N2O9P  (cytosol)
   Genes: BBOV_III011610-t26_1-p1

Central Metabolism
1. Glycerol-3-phosphate dehydrogenase (FAD) (G3PD), EC 1.1.99.5, 1.1.5.3
   FAD + Glycerol 3-phosphate → Dihydroxyacetone phosphate + FADH2  (cytosol)
   Genes: BBOV_III000930-t26_1-p1

Respiratory chain
1. BC10 new (BC10_new)
   2 Ferricytochrome c-553 [cytosol] + 2 H+ [cytosol] + Menaquinol 6 [cytosol] → 2 Ferrocytochrome c-553 [cytosol] + 4 H+ [extracellular space] + Menaquinone 6 [cytosol]
   Genes: BBOV_III009930-t26_1-p1 and BBOV_VI000060-t26_1-p1
2. FRDO, EC 1.18.1.2
   Reduced ferredoxin + NADP+ → Oxidized ferredoxin + H+ + NADPH  (cytosol)

Thiamin Biosynthesis
1. THZSN
   L-Cysteine + 1-deoxy-D-xylulose + L-Tyrosine → 4-Hydroxy-benzyl alcohol + 4-Methyl-5-(2-hydroxyethyl)-thiazole + CO2 + H2O + H+ + Ammonium + Pyruvate  (cytosol)
   Genes: BBOV_IV003870-t26_1-p1

Photosynthesis
1. Ferredoxin---NADP+ reductase (FNOR), EC 1.18.1.2
   2 Reduced ferredoxin + H+ + NADP+ → 2 Oxidized ferredoxin + NADPH  (cytosol)
   Genes: BBOV_I002330-t26_1-p1 and BBOV_II005080-t26_1-p1

Biosynthesis of unsaturated fatty acids
1. Stearoyl-CoA delta9-desaturase (COA1819ZD9DS), EC 1.14.19.1
   2 Ferrocytochrome b5 + 2 H+ + O2 + Stearoyl-CoA (n-C18:0CoA) → 2 Ferricytochrome b5 + 2 H2O + (9Z)-octadecenoyl-coa  (cytosol)
   Genes: BBOV_I004720-t26_1-p1

Cofactor biosynthesis: Riboflavin biosynthesis
1. ATP:FMN adenylyltransferase (AFAT), EC 2.7.7.2
   ATP + FMN + 2 H+ → FAD + Diphosphate  (cytosol)
   Genes: BBOV_I002340-t26_1-p1 or BBOV_I003450-t26_1-p1

Alternate Carbon, Butanediol Metabolism
1. Acetoin dehydrogenase (ACTD2)
   R Acetoin + CoA + NAD+ → Acetaldehyde + Acetyl-CoA + H+ + NADH  (cytosol)
   Genes: (BBOV_III008200-t26_1-p1 and BBOV_IV008190-t26_1-p1) or BBOV_III011020-t26_1-p1

Secondary transporters
1. Major Facilitator(MFS) TCDB:2.A.1.14.6 (r2136)
   Sodium [extracellular space] + Phosphate [extracellular space] → Sodium [cytosol] + Phosphate [cytosol]

Pyruvate Met
1. Acylphosphatase (2) (ACYP_2), EC 3.6.1.7
   Acetyl phosphate + H2O → Acetate + H+ + Phosphate  (cytosol)

Phosphoglycerolipid metabolism
1. CDP-diacylglycerol synthase (18:1(9Z)/16:0) (CDPDAGS_OLE_PALM)
   CTP + H+ + 1-(9Z)-octadecenoyl,2-hexadecanoyl-sn-glycerol 3-phosphate → CDP-1-(11Z)-octadecenoyl,2-hexadecanoyl-sn-glycerol + Diphosphate  (cytosol)

ARG transport
1. Arginine/ornithine antiporter (ARGORNt7)
   L-Arginine [extracellular space] + Ornithine [cytosol] → L-Arginine [cytosol] + Ornithine [extracellular space]

Glycolysis/Gluconeogensis/Butanoate metabolism
1. Acetolactate synthase (step 1) (ACLSa)
   H+ + Pyruvate + Thiamine diphosphate → 2-(alpha-Hydroxyethyl)thiamine diphosphate + CO2  (cytosol)

Phenylalanine, tyrosine and tryptophan biosynthesis
1. Anthranilate synthase 2 (ANS2), EC 4.1.3.27
   Chorismate + Ammonium → Anthranilate + H2O + H+ + Pyruvate  (cytosol)

Photorespiration/Glyoxylate Degredation
1. Gylcine dehydrogenase (deamidating) (GLYDHDA)
   Glycine + H2O + NAD+ → Glyoxylate + H+ + NADH + Ammonium  (cytosol)

Cellulose Metabolism
1. Celluase (CELASE2)
   Cellulose (n=6 repeating units) + 2 H2O → 3 Cellobiose  (cytosol)

Pyridoxine Metabolism
1. Pyridoxal oxidase (PYDXO), EC 1.4.3.5
   2 H2O + Ammonium + 0.5 O2 + Pyridoxal → 2 Hydrogen peroxide + Pyridoxamine  (cytosol)

Vitamin B6 metabolism
1. Pyridoxamine-pyruvic transaminase (PDYXPT_c)
   Pyridoxamine + Pyruvate → L-Alanine + Pyridoxal  (cytosol)

Calvin cycle/Pentose phosphate pathway
1. Phosphoketolase (fructose-6-phosphate utilizing) (PKETF)
   D-Fructose 6-phosphate + Phosphate → Acetyl phosphate + D-Erythrose 4-phosphate + H2O  (cytosol)

Glyoxylate Metabolism
1. Glyoxalate carboligase (GLXCL), EC 4.1.1.47
   2 Glyoxylate + H+ → 2-Hydroxy-3-oxopropanoate + CO2  (cytosol)

Butanoate metabolism
1. HCO3 equilibration reaction (HCO3E), EC 4.2.1.1
   CO2 + H2O → H+ + Bicarbonate  (cytosol)

Amino acid metabolism: Valine, Leucine and Isoleucine biosynthesis
1. D-erythro-3-methylmalate: NAD oxidoreductase (ERTHMMOR)
   NAD+ + D-erythro-3-Methylmalate → 2-Oxobutanoate + CO2 + NADH  (cytosol)